iNJ661 (opencobra/m_model_collection): Peptidoglycan Metabolism
Organism: Mycobacterium tuberculosis H37Rv
19 reactions and 11 genes.
The model file names no subsystems; reactions are grouped by the subsystem or pathway that their identifiers have in BiGG, VMH, KEGG or MetaCyc, so a group may be only a fragment of its pathway.

- Undecaprenyl-diphospho-N-acetylmuramoyl-(N-acetylglucosamine)-L-ala-D-glu-meso-2,6-diaminopimeloyl-D-ala-D-ala -> Peptidoglycan subunit of Escherichia coli + Undecaprenyl diphosphate + H+ in the cytosol. Peptidoglycan subunit synthesis, encoded by pbpB.
- UDP-N-acetylmuramoyl-L-alanyl-D-glutamate + L-Lysine + ATP -> UDP-N-acetylmuramoyl-L-alanyl-D-glutamyl-L-lysine + H+ + ADP + Phosphate in the cytosol. UDP-N-acetylmuramoyl-L-alanyl-D-glutamate-lysine synthetase (alpha-glutamate) (EC 6.3.2.7), no gene assigned.
- D-Alanyl-D-alanine + ATP + UDP-N-acetylmuramoyl-L-alanyl-D-glutamyl-L-lysine -> Phosphate + ADP + UDP-N-acetylmuramoyl-L-alanyl-D-glutamyl-L-lysyl-D-alanyl-D-alanine in the cytosol. UDP-N-acetylmuramoyl-L-alanyl-D-glutamyl-L-lysyl-D-alanyl-D-alanine synthetase (alpha-glutamate) (EC 6.3.2.10), encoded by murF.
- Undecaprenyl phosphate + UDP-N-acetylmuramoyl-L-alanyl-D-glutamyl-L-lysyl-D-alanyl-D-alanine -> Undecaprenyl-diphospho-N-acetylmuramoyl-L-alanyl-D-glutamyl-L-lysyl-D-alanyl-D-alanine + UMP in the cytosol. phospho-N-acetylmuramoyl-pentapeptide-transferase (alpha-glutamate) (EC 2.7.8.13), encoded by murX.
- UDP-N-acetyl-D-glucosamine + Undecaprenyl-diphospho-N-acetylmuramoyl-L-alanyl-D-glutamyl-L-lysyl-D-alanyl-D-alanine -> UDP + H+ + Undecaprenyl-diphospho-N-acetylmuramoyl-(N-acetylglucosamine)-L-alanyl-D-glutamyl-L-lysyl-D-alanyl-D-alanine in the cytosol. UDP-N-acetylglucosamine-N-acetylmuramyl-(pentapeptide)pyrophosphoryl-undecaprenol N-acetylglucosamine transferase (EC 2.4.1.227), encoded by murG.
- Undecaprenyl-diphospho-N-acetylmuramoyl-(N-acetylglucosamine)-L-alanyl-D-glutamyl-L-lysyl-D-alanyl-D-alanine + ATP + Ammonium -> Phosphate + H+ + ADP + Undecaprenyl-diphospho-N-acetylmuramoyl-(N-acetylglucosamine)-L-alanyl-D-glutaminyl-L-lysyl-D-alanyl-D-alanine in the cytosol. glutamine synthetase (uaaAgld) (EC 6.3.1.2), encoded by glnA2 and glnA3 and glnA4 and glnA1.
- Undecaprenyl-diphospho-N-acetylmuramoyl-(N-acetylglucosamine)-L-alanyl-D-glutamyl-L-lysyl-D-alanyl-D-alanine -> peptidoglycan subunit (for Mycobacterium tuberculosis) + H+ + Undecaprenyl diphosphate in the cytosol. Peptidoglycan subunit synthesis, encoded by pbpB.
- UDP-N-acetylmuramoyl-L-alanyl-D-glutamate + L-Lysine + ATP -> Phosphate + H+ + ADP + UDP-N-acetylmuramoyl-L-alanyl-gamma-D-glutamyl-L-lysine in the cytosol. UDP-N-acetylmuramoyl-L-alanyl-D-glutamyl-L-lysine synthetase (gamma-glutamate) (EC 6.3.2.7), no gene assigned.
- ATP + D-Alanyl-D-alanine + UDP-N-acetylmuramoyl-L-alanyl-gamma-D-glutamyl-L-lysine -> Phosphate + ADP + UDP-N-acetylmuramoyl-L-alanyl-gamma-D-glutamyl-L-lysyl-D-alanyl-D-alanine in the cytosol. UDP-N-acetylmuramoyl-L-alanyl-D-glutamyl-L-lysyl-D-alanyl-D-alanine synthetase (gamma-glutamate) (EC 6.3.2.10), encoded by murF.
- UDP-N-acetylmuramoyl-L-alanyl-gamma-D-glutamyl-L-lysyl-D-alanyl-D-alanine + Undecaprenyl phosphate -> Undecaprenyl-diphospho-N-acetylmuramoyl-L-alanyl-gamma-D-glutamyl-L-lysyl-D-alanyl-D-alanine + UMP in the cytosol. phospho-N-acetylmuramoyl-pentapeptide-transferase (gamma-glutamate) (EC 2.7.8.13), encoded by murX.
- Undecaprenyl-diphospho-N-acetylmuramoyl-L-alanyl-gamma-D-glutamyl-L-lysyl-D-alanyl-D-alanine + UDP-N-acetyl-D-glucosamine -> UDP + H+ + Undecaprenyl-diphospho-N-acetylmuramoyl-(N-acetylglucosamine)-L-alanyl-gamma-D-glutamyl-L-lysyl-D-alanyl-D-alanine in the cytosol. UDP-N-acetylglucosamine-N-acetylmuramyl-(pentapeptide)pyrophosphoryl-undecaprenol N-acetylglucosamine transferase (EC 2.4.1.227), encoded by murG.
- ATP + Undecaprenyl-diphospho-N-acetylmuramoyl-(N-acetylglucosamine)-L-alanyl-gamma-D-glutamyl-L-lysyl-D-alanyl-D-alanine + Ammonium -> Undecaprenyl-diphospho-N-acetylmuramoyl-(N-acetylglucosamine)-L-alanyl-D-isoglutaminyl-L-lysyl-D-alanyl-D-alanine + Phosphate + H+ + ADP in the cytosol. glutamine synthetase (uaaGgla) (EC 6.3.1.2, 6.3.5.-), encoded by glnA2 and glnA3 and glnA4 and glnA1.
- Undecaprenyl-diphospho-N-acetylmuramoyl-(N-acetylglucosamine)-L-alanyl-gamma-D-glutamyl-L-lysyl-D-alanyl-D-alanine -> Undecaprenyl diphosphate + H+ + peptidoglycan subunit (for Mycobacterium tuberculosis) in the cytosol. Peptidoglycan subunit synthesis, encoded by pbpB.
- L-Alanine + UDP-N-glycolylmuramate + ATP -> ADP + Phosphate + H+ + UDP-N-glycolylmuramoyl-L-alanine in the cytosol. UDP-N-glycolylmuramoyl-L-alanine synthetase, encoded by murC.
- D-Glutamate + UDP-N-glycolylmuramoyl-L-alanine + ATP -> Phosphate + UDP-N-glycolylmuramoyl-L-alanyl-D-glutamate + H+ + ADP in the cytosol. UDP-N-glycolylmuramoyl-L-alanyl-D-glutamate synthetase, encoded by murD.
- ATP + UDP-N-glycolylmuramoyl-L-alanyl-D-glutamate + meso-2,6-Diaminoheptanedioate -> Phosphate + H+ + ADP + UDP-N-glycolylmuramoyl-L-alanyl-D-gamma-glutamyl-meso-2,6-diaminopimelate in the cytosol. UDP-N-glycolylmuramoyl-L-alanyl-D-glutamyl-meso-2,6-diaminopimelate synthetase, encoded by murE.
- ATP + UDP-N-glycolylmuramoyl-L-alanyl-D-gamma-glutamyl-meso-2,6-diaminopimelate + D-Alanyl-D-alanine -> Phosphate + H+ + ADP + UDP-N-glycolylmuramoyl-L-alanyl-D-glutamyl-meso-2,6-diaminopimeloyl-D-alanyl-D-alanine in the cytosol. UDP-N-glycolylmuramoyl-L-alanyl-D-glutamyl-meso-2,6-diaminopimeloyl-D-alanyl-D-alanine synthetase, encoded by murF.
- UDP-N-glycolylmuramoyl-L-alanyl-D-glutamyl-meso-2,6-diaminopimeloyl-D-alanyl-D-alanine + Undecaprenyl phosphate -> UMP + Undecaprenyl-diphospho-N-glycolylmuramoyl-L-alanyl-D-glutamyl-meso-2,6-diaminopimeloyl-D-alanyl-D-alanine in the cytosol. phospho-N-glycolylmuramoyl-pentapeptide-transferase (meso-2,6-diaminopimelate), encoded by murX.
- UDP-N-acetyl-D-glucosamine + Undecaprenyl-diphospho-N-glycolylmuramoyl-L-alanyl-D-glutamyl-meso-2,6-diaminopimeloyl-D-alanyl-D-alanine -> UDP + Undecaprenyl-diphospho-N-glycolylmuramoyl-(N-acetylglucosamine)-L-ala-D-glu-meso-2,6-diaminopimeloyl-D-ala-D-ala + H+ in the cytosol. UDP-N-glycolylglucosamine-N-acetylmuramyl-(pentapeptide)pyrophosphoryl-undecaprenol N-acetylglucosamine transferase, encoded by murG.

Genes: glnA2, glnA3, glnA4, glnA1, murX, pbpB, murG, murE, murF, murD, murC